MEint11576Balanced (celawson87/reverseEcology): Coenzyme B12 biosynthesis
Organism: an organism or community that the file does not name
3 reactions and 2 genes.

- ATP [cytoplasm] + H2O [cytoplasm] + Vitamin B12 [extracellular] -> ADP [cytoplasm] + H+ [cytoplasm] + Phosphate [cytoplasm] + Vitamin B12 [cytoplasm]. Vitamin ABC transport, encoded by unknown gene and kb|g.236129.CDS.871 and kb|g.236129.CDS.870.
- ATP [cytoplasm] + H2O [cytoplasm] + Cbl [extracellular] -> ADP [cytoplasm] + H+ [cytoplasm] + Phosphate [cytoplasm] + Cbl [cytoplasm]. Cob(1)alamin transport via ABC system (EC 3.6.3.33), encoded by unknown genes and kb|g.236129.CDS.871 and kb|g.236129.CDS.870.
- ATP [cytoplasm] + H2O [cytoplasm] + Vitamin B12r [extracellular] -> ADP [cytoplasm] + H+ [cytoplasm] + Phosphate [cytoplasm] + Vitamin B12r [cytoplasm]. Cobalamin uptake in via ABC transport (EC 3.6.3.33), encoded by unknown gene and kb|g.236129.CDS.871 and kb|g.236129.CDS.870.

Genes: kb|g.236129.CDS.871, kb|g.236129.CDS.870